Pathway: Phosphotransferase system (PTS) - Yersinia pseudotuberculosis PB1/+ (serotype 1B)
KEGG pathway ypb02060
Organism: Yersinia pseudotuberculosis PB1/+ (serotype 1B) (Prokaryotes > Bacteria > Enterobacteria > Yersinia)
Derived from the reference map by orthology, which does not show that the pathway is active here.
Class: Environmental Information Processing > Membrane transport

Interactions and regulation (reference wiring, genes placed by orthology):
  YPTS_2816 [ptsI] activates YPTS_2815 [ptsH] by phosphorylation.
  YPTS_2815 [ptsH] activates the complex of YPTS_2817 [crr] + YPTS_2551 [ptsG], YPTS_1178 [nagE], YPTS_2817 [crr], the complex of YPTS_3722 [treB] + YPTS_2817 [crr], the complex of YPTS_3046 [celB] + YPTS_3047 [celA] + YPTS_3045 [celC], YPTS_4138 [mtlA], the complex of YPTS_1755 [manZ] + YPTS_1756 [manY] + YPTS_1757 [manX], the complex of YPTS_3199 [agaV] + YPTS_3201 [agaE] + YPTS_3200 [agaW] + YPTS_3202 [agaF], YPTS_3202 [agaF] and the complex of YPTS_2696 [ulaA] + YPTS_2694 [ulaC] + YPTS_2695 [ulaB] by phosphorylation.
  The complex of YPTS_2817 [crr] + YPTS_2551 [ptsG] is linked to D-Glucose 6-phosphate (relation type not given).
  The complex of YPTS_1755 [manZ] + YPTS_1756 [manY] + YPTS_1757 [manX] is linked to D-Mannose 6-phosphate (relation type not given).
  YPTS_1178 [nagE] is linked to N-Acetyl-D-glucosamine 6-phosphate (relation type not given).
  YPTS_2817 [crr] is linked to Maltose 6'-phosphate/D-Glucose 6-phosphate (relation type not given).
  YPTS_2817 [crr] is linked to Arbutin 6-phosphate/Salicin 6-phosphate/6-Phospho-beta-D-glucosyl-(1,4)-D-glucose (relation type not given).
  YPTS_3202 [agaF] is linked to D-Galactosamine 6-phosphate (relation type not given).
  The complex of YPTS_3199 [agaV] + YPTS_3201 [agaE] + YPTS_3200 [agaW] + YPTS_3202 [agaF] is linked to N-Acetyl-D-galactosamine 6-phosphate (relation type not given).
  YPTS_2817 [crr] is linked to N-Acetylmuramic acid 6-phosphate (relation type not given).
  The complex of YPTS_3722 [treB] + YPTS_2817 [crr] is linked to alpha,alpha'-Trehalose 6-phosphate (relation type not given).
  YPTS_4138 [mtlA] is linked to D-Mannitol 1-phosphate (relation type not given).
  The complex of YPTS_2696 [ulaA] + YPTS_2694 [ulaC] + YPTS_2695 [ulaB] is linked to L-Ascorbate 6-phosphate (relation type not given).
  The complex of YPTS_3046 [celB] + YPTS_3047 [celA] + YPTS_3045 [celC] is linked to N,N'-Diacetylchitobiose 6'-phosphate/6-Phospho-beta-D-glucosyl-(1,4)-D-glucose (relation type not given).
  YPTS_2816 [ptsI] activates YPTS_1424 [fruB]/YPTS_2815 [ptsH] by phosphorylation.
  YPTS_1424 [fruB]/YPTS_2815 [ptsH] activates YPTS_1426 [fruA] by phosphorylation.
  D-Glucose is linked to the complex of YPTS_2817 [crr] + YPTS_2551 [ptsG] (relation type not given).
  D-Mannose is linked to the complex of YPTS_1755 [manZ] + YPTS_1756 [manY] + YPTS_1757 [manX] (relation type not given).
  YPTS_1425 [fruK] is linked to beta-D-Fructose 1,6-bisphosphate (relation type not given).
  N-Acetyl-D-glucosamine is linked to YPTS_1178 [nagE] (relation type not given).
  Maltose/D-Glucose is linked to YPTS_2817 [crr] (relation type not given).
  YPTS_3157 [ptsP] activates YPTS_3716 [ptsO] by phosphorylation.
  YPTS_3716 [ptsO] activates YPTS_3714 [ptsN] by phosphorylation.
  Arbutin/Salicin/Cellobiose is linked to YPTS_2817 [crr] (relation type not given).
  N-Acetyl-D-galactosamine is linked to the complex of YPTS_3199 [agaV] + YPTS_3201 [agaE] + YPTS_3200 [agaW] + YPTS_3202 [agaF] (relation type not given).
  D-Galactosamine is linked to YPTS_3202 [agaF] (relation type not given).
  Nitrogen is linked to YPTS_3714 [ptsN] (relation type not given).
  alpha,alpha-Trehalose is linked to the complex of YPTS_3722 [treB] + YPTS_2817 [crr] (relation type not given).
  N-Acetylmuramate is linked to YPTS_2817 [crr] (relation type not given).
  Mannitol is linked to YPTS_4138 [mtlA] (relation type not given).
  Ascorbate is linked to the complex of YPTS_2696 [ulaA] + YPTS_2694 [ulaC] + YPTS_2695 [ulaB] (relation type not given).
  Cellobiose/Chitobiose is linked to the complex of YPTS_3046 [celB] + YPTS_3047 [celA] + YPTS_3045 [celC] (relation type not given).

Genes:
  YPTS_2816: phosphoenolpyruvate-protein phosphotransferase [K08483; EC 2.7.3.9]
  YPTS_2815: Phosphotransferase system, phosphocarrier protein HPr [K02784]
  YPTS_2817: PTS system, glucose subfamily, IIA subunit [K02777; EC 2.7.1.-]
  YPTS_2551: PTS system, glucose-specific IIBC subunit [K02779; EC 2.7.1.199]
  YPTS_1178: PTS system, N-acetylglucosamine-specific IIBC subunit [K02804; EC 2.7.1.193]
  YPTS_3722: PTS system, trehalose-specific IIBC subunit [K02819; EC 2.7.1.201]
  YPTS_4138: PTS system, mannitol-specific IIC subunit [K02800; EC 2.7.1.197]
  YPTS_3045: phosphotransferase system PTS lactose/cellobiose-specific IIA subunit [K02759; EC 2.7.1.196, 2.7.1.205]
  YPTS_3047: phosphotransferase system lactose/cellobiose-specific IIB subunit [K02760; EC 2.7.1.196, 2.7.1.205]
  YPTS_3046: PTS system, lactose/cellobiose family IIC subunit [K02761]
  YPTS_1757: PTS system, mannose/fructose/sorbose family, IIB subunit [K02794; EC 2.7.1.191]
  YPTS_1756: PTS system, mannose/fructose/sorbose family, IIC subunit [K02795]
  YPTS_1755: PTS system, mannose/fructose/sorbose family, IID subunit [K02796]
  YPTS_3202: PTS system fructose subfamily IIA component [K02744; EC 2.7.1.-]
  YPTS_3199: PTS system, mannose/fructose/sorbose family, IIB subunit [K02745; EC 2.7.1.-]
  YPTS_3200: phosphotransferase system PTS sorbose-specific IIC subunit [K02746]
  YPTS_3201: PTS system mannose/fructose/sorbose family IID component [K02747]
  YPTS_2694: putative PTS IIA-like nitrogen-regulatory protein PtsN [K02821; EC 2.7.1.194]
  YPTS_2695: phosphotransferase system lactose/cellobiose-specific IIB subunit [K02822; EC 2.7.1.194]
  YPTS_2696: putative sugar-specific permease SgaT/UlaA [K03475]
  YPTS_1424: phosphocarrier, HPr family [K11183; EC 2.7.1.202]
  YPTS_1426: PTS system, fructose subfamily, IIC subunit [K02770; EC 2.7.1.202]
  YPTS_1425: 1-phosphofructokinase [K00882; EC 2.7.1.56]
  YPTS_3157: PTSINtr with GAF domain, PtsP [K08484; EC 2.7.3.9]
  YPTS_3716: Phosphotransferase system, phosphocarrier protein HPr [K08485]
  YPTS_3714: PTS IIA-like nitrogen-regulatory protein PtsN [K02806; EC 2.7.1.-]
